Citrate cycle (TCA cycle) in Parabacteroides distasonis
Subsystem of Parabacteroides_distasonis_MODEL (pavan-kumar-s/community_modelling), a genome-scale metabolic model of Parabacteroides distasonis. It holds 9 reactions and 15 genes.
The model file names no subsystems; reactions are grouped by the subsystem or pathway that their identifiers have in BiGG, VMH, KEGG or MetaCyc, so a group may be only a fragment of its pathway.

- ATP + Pyruvate + H2CO3 ⇌ ADP + Phosphate + Oxaloacetate + H+ in the cytosol. Pyruvate:carbon-dioxide ligase (ADP-forming) (EC 6.4.1.1), encoded by Parabacteroides_distasonis.CDS.313 and Parabacteroides_distasonis.CDS.122.
- NAD + L-Malate ⇌ NADH + Oxaloacetate + H+ in the cytosol. (S)-malate:NAD+ oxidoreductase (EC 1.1.1.37, 1.1.1.299), encoded by Parabacteroides_distasonis.CDS.1459 and Parabacteroides_distasonis.CDS.421.
- H2O + Acetyl-CoA + Oxaloacetate → CoA + H+ + Citrate in the cytosol. acetyl-CoA:oxaloacetate C-acetyltransferase (thioester-hydrolysing) (EC 4.1.3.7, 2.3.3.3, 2.3.3.16, 2.3.3.1), encoded by Parabacteroides_distasonis.CDS.741.
- Citrate ⇌ H2O + cis-Aconitate in the cytosol. citrate hydro-lyase (cis-aconitate-forming) (EC 4.2.1.3, 4.2.1.4), encoded by Parabacteroides_distasonis.CDS.739.
- Isocitrate ⇌ H2O + cis-Aconitate in the cytosol. isocitrate hydro-lyase (cis-aconitate-forming) (EC 4.2.1.3), encoded by Parabacteroides_distasonis.CDS.739.
- L-Malate ⇌ H2O + Fumarate in the cytosol. (S)-malate hydro-lyase (fumarate-forming) (EC 4.2.1.2), encoded by Parabacteroides_distasonis.CDS.144 or Parabacteroides_distasonis.CDS.2601.
- NADP + Isocitrate ⇌ NADPH + H+ + Oxalosuccinate in the cytosol. Isocitrate:NADP+ oxidoreductase (decarboxylating) (EC 1.1.1.42), encoded by Parabacteroides_distasonis.CDS.740.
- H+ + Oxalosuccinate → CO2 + 2-Oxoglutarate in the cytosol. oxalosuccinate carboxy-lyase (2-oxoglutarate-forming) (EC 1.1.1.42, 4.1.1.-), encoded by Parabacteroides_distasonis.CDS.740.
- CoA + 2-Oxoglutarate + 2 Oxidizedferredoxin → CO2 + H+ + Succinyl-CoA + 2 Reducedferredoxin in the cytosol. 2-oxoglutarate:ferredoxin oxidoreductase (decarboxylating) (EC 1.2.7.3), encoded by (Parabacteroides_distasonis.CDS.1058 and Parabacteroides_distasonis.CDS.2644) or (Parabacteroides_distasonis.CDS.1055 and Parabacteroides_distasonis.CDS.2644) or Parabacteroides_distasonis.CDS.1054 or (Parabacteroides_distasonis.CDS.1057 and Parabacteroides_distasonis.CDS.2643).

Genes: Parabacteroides_distasonis.CDS.740, Parabacteroides_distasonis.CDS.313, Parabacteroides_distasonis.CDS.122, Parabacteroides_distasonis.CDS.1459, Parabacteroides_distasonis.CDS.421, Parabacteroides_distasonis.CDS.144, Parabacteroides_distasonis.CDS.2601, Parabacteroides_distasonis.CDS.739, Parabacteroides_distasonis.CDS.741, Parabacteroides_distasonis.CDS.1058, Parabacteroides_distasonis.CDS.2644, Parabacteroides_distasonis.CDS.1055, Parabacteroides_distasonis.CDS.1054, Parabacteroides_distasonis.CDS.1057, Parabacteroides_distasonis.CDS.2643